One subsystem of 1121308.8.PATRIC.KEGGprot.bhi (csbl/cdifficile_diet_interactions), a genome-scale metabolic model of an organism or community that the file does not name: 8 reactions and 10 genes.
The model file names no subsystems; reactions are grouped by the subsystem or pathway that their identifiers have in BiGG, VMH, KEGG or MetaCyc, so a group may be only a fragment of its pathway.
Gene identifiers with a prefix, such as cdf:CD630_13320, appear to be sequence matches in KEGG and can belong to other species.

- Bactoprenyl diphosphate + H2O -> Undecaprenylphosphate + Phosphate + 2 H+ in the cytosol. Undecaprenyl-diphosphate phosphohydrolase (EC 3.6.1.27), encoded by cdf:CD630_13320 or pdc:CDIF630_03270 or cari:FNU76_10650.
- UDPMurAc(oyl-L-Ala-D-gamma-Glu-L-Lys-D-Ala-D-Ala) + Undecaprenylphosphate <-> MurAc(oyl-L-Ala-D-gamma-Glu-L-Lys-D-Ala-D-Ala)-diphospho- undecaprenol + UMP in the cytosol. Udpmurac(Oyl-L-Ala-D-Gamma-Glu-L-Lys-D-Ala-D-Ala):Undecaprenyl-Phosphate Phospho-N-Acetylmuramoyl-Pentapeptide-Transferase (EC 2.7.8.13), encoded by pdc:CDIF630_02908.
- Undecaprenylphosphate + UDP-N-acetylmuramoyl-L-alanyl-D-glutamyl-6-carboxy-L-lysyl-D-alanyl- D-alanine <-> UMP + Undecaprenyl-diphospho-N-acetylmuramoyl-L-alanyl-D-glutamyl-meso-2-6-diaminopimeloyl-D-alanyl-D-alanine in the cytosol. Udp-N-Acetylmuramoyl-L-Alanyl-Gamma-D-Glutamyl-Meso-2,6-Diaminopimeloyl-D-Alanyl-D-Alanine:Undecaprenyl-Phosphate Phospho-N-Acetylmuramoyl-Pentapeptide-Transferase (EC 2.7.8.13), encoded by pdc:CDIF630_02908.
- Undecaprenyl-diphospho-N-acetylmuramoyl-L-alanyl-D-glutamyl-meso-2-6-diaminopimeloyl-D-alanyl-D-alanine + UDP-N-acetylglucosamine <-> Undecaprenyl-diphospho-N-acetylmuramoyl--N-acetylglucosamine-L-ala-D-glu-meso-2-6-diaminopimeloyl-D-ala-D-ala + UDP in the cytosol. Udp-N-Acetyl-D-Glucosamine:Undecaprenyl-Diphospho-N-Acetylmuramoyl-L-Alanyl-Gamma-D-Glutamyl-Meso-2,6-Diaminopimeloyl-D-Alanyl-D-Alanine 4-Beta-N-Acetylglucosaminlytransferase (EC 2.4.1.227), encoded by pdc:CDIF630_02905 or lxy:O159_16300.
- MurAc(oyl-L-Ala-D-gamma-Glu-L-Lys-D-Ala-D-Ala)-diphospho- undecaprenol + UDP-N-acetylglucosamine <-> Undecaprenyl-diphospho-N-acetylmuramoyl-(N-acetylglucosamine)-L-alanyl-gamma-D-glutamyl-L-lysyl-D-alanyl-D-alanine + UDP in the cytosol. Udp-N-Acetyl-D-Glucosamine:N-Acetyl-Alpha-D-Muramyl(Oyl-L-Ala-Gamma-D-Glu-L-Lys-D-Ala-D-Ala)-Diphosphoundecaprenol 4-Beta-N-Acetylglucosaminlytransferase (EC 2.4.1.227), encoded by pdc:CDIF630_02905 or lxy:O159_16300.
- UDP-N-acetylmuramoyl-L-alanyl-D-glutamyl-L-lysine + ATP + Ala-Ala <-> UDP-N-acetylmuramoyl-L-alanyl-D-glutamyl-L-lysyl-D-alanyl-D-alanine + ADP + Phosphate + H+ in the cytosol. Udp-N-Acetylmuramoyl-L-Alanyl-D-Glutamyl-L-Lysine:Alanyl-D-Alanine Ligase (Adp-Forming) (EC 6.3.2.10), encoded by cdf:CD630_26550 or dsf:UWK_01734 or halk:CUU95_12670 or thu:AC731_011185.
- ATP + L-Lysine + UDP-N-acetylmuramoyl-L-alanyl-D-glutamate -> UDP-N-acetylmuramoyl-L-alanyl-gamma-D-glutamyl-L-lysine + ADP + Phosphate + H+ in the cytosol. UDP-N-acetylmuramoyl-L-alanyl-D-glutamate:L-lysine ligase (EC 6.3.2.7), no gene assigned.
- ATP + Ala-Ala + UDP-N-acetylmuramoyl-L-alanyl-gamma-D-glutamyl-L-lysine -> UDPMurAc(oyl-L-Ala-D-gamma-Glu-L-Lys-D-Ala-D-Ala) + ADP + Phosphate + H+ in the cytosol. UDP-N-acetylmuramoyl-L-alanyl-D-glutamyl-L-lysine:alanyl-D-alanine (EC 6.3.2.10), no gene assigned.

Subsystem: Peptidoglycan biosynthesis